Tryptophan metabolism in Campylobacter coli 1148
Subsystem of AGORA2 Campylobacter coli 1148, a genome-scale metabolic model of Campylobacter coli 1148, version 2.01. It holds 13 reactions and 19 genes.

- 2-aminomuconate(2-) + Water + proton + Nicotinamide adenine dinucleotide phosphate - reduced → 2-oxoadipate(2-) + Nicotinamide adenine dinucleotide phosphate + Ammonium in the cytosol. 2-Aminomuconate Reductase (EC 1.5.1.-), encoded by WP_002799830.1.
- chorismate + L-glutamine → anthranilate + L-glutamate + proton + Pyruvate in the cytosol. anthranilate synthase (EC 4.1.3.27), encoded by 887292.3.92_1.peg or 887292.3.93_2_5.peg.
- anthranilate + 5-Phospho-alpha-D-ribose 1-diphosphate → Diphosphate + N-(5-Phospho-D-ribosyl)anthranilate in the cytosol. anthranilate phosphoribosyltransferase (EC 2.4.2.18), encoded by 887292.3.93_2_5.peg.
- N-(5-Phospho-D-ribosyl)anthranilate ⇌ 1-(2-Carboxyphenylamino)-1-deoxy-D-ribulose 5-phosphate in the cytosol. phosphoribosylanthranilate isomerase (EC 5.3.1.24), encoded by 887292.3.94_6.peg.
- 1-(2-Carboxyphenylamino)-1-deoxy-D-ribulose 5-phosphate + proton → C-(3-Indolyl)-glycerol 3-phosphate + Carbon dioxide + Water in the cytosol. indole-3-glycerol-phosphate synthase (EC 4.1.1.48), encoded by 887292.3.360_9.peg.
- C-(3-Indolyl)-glycerol 3-phosphate + L-serine → Glyceraldehyde 3-phosphate + Water + L-tryptophan in the cytosol. tryptophan synthase (indoleglycerol phosphate) (EC 4.2.1.20), encoded by 887292.3.95_11.peg or 887292.3.96_10.peg.
- C-(3-Indolyl)-glycerol 3-phosphate ⇌ Glyceraldehyde 3-phosphate + Indole in the cytosol. (1S,2R)-1-C-(indol-3-yl)glycerol 3-phosphate (EC 4.2.1.20), encoded by (CCO25_RS08270 and CCO25_RS08265) or CCO25_RS05875.
- Indole + L-serine → Water + L-tryptophan in the cytosol. tryptophan synthase (indole) (EC 4.2.1.122, 4.2.1.20), encoded by (CCO25_RS08265 and CCO25_RS08270) or CCO25_RS05875.
- chorismate + Ammonium → anthranilate + Water + proton + Pyruvate in the cytosol. anthranilate synthase 2 (EC 4.1.3.27), encoded by (CCO25_RS08285 and CCO25_RS08280) or (CCO25_RS02655 or WP_002805071.1).
- 5-(beta-Formylethyl)-4,6-dihydroxypicolinate + Water + Nicotinamide adenine dinucleotide phosphate ⇌ 5-(beta-Carboxyethyl)-4,6-dihydroxypicolinate + 2 proton + Nicotinamide adenine dinucleotide phosphate - reduced in the cytosol. 5-(2-Formylethyl)-4,6-dihydroxypicolinate: NADP+ Oxidoreductase, encoded by WP_002804984.1 or CCO25_RS04195.
- 5-(beta-Formylethyl)-4,6-dihydroxypicolinate + Water + Nicotinamide adenine dinucleotide ⇌ 5-(beta-Carboxyethyl)-4,6-dihydroxypicolinate + 2 proton + Nicotinamide adenine dinucleotide - reduced in the cytosol. 5-(2-Formylethyl)-4,6-dihydroxypicolinate: NAD+ Oxidoreductase, encoded by CCO25_RS04195 or WP_002804984.1.
- 2 3-hydroxyanthranilate + 4 O2 → Cinnavalininate + 2 Hydrogen peroxide + 4 proton + 2 superoxide in the cytosol. Catalase (EC 1.11.1.6), encoded by WP_002798038.1 or CCO25_RS02930.
- cis,cis-2-amino-3-(3-oxoprop-1-enyl)but-2-enedioate + proton → 2-aminomuconate 6-semialdehyde(1-) + Carbon dioxide in the cytosol. Picolinic Acid Decarboxylase (EC 4.1.1.45), encoded by pckA [WP_002779616.1].

Genes: WP_002799830.1, 887292.3.93_2_5.peg, 887292.3.92_1.peg, CCO25_RS08285, CCO25_RS08280, CCO25_RS02655, WP_002805071.1, WP_002804984.1, CCO25_RS04195, WP_002798038.1, CCO25_RS02930, 887292.3.360_9.peg, pckA, 887292.3.94_6.peg, 887292.3.95_11.peg, 887292.3.96_10.peg, CCO25_RS08265, CCO25_RS08270, CCO25_RS05875